A KEGG organism pathway
Organism: Rhizobium lusitanum (Prokaryotes > Bacteria > Alphaproteobacteria > Rhizobium)
The steps and any description are KEGG's general ones. This genome's genes are matched to them by orthology.

[Reactions]
Sulfate => Adenylyl sulfate. ATP + Sulfate <=> Diphosphate + Adenylyl sulfate (R00529, EC 2.7.7.4). Catalysed by sulfate adenylyltransferase subunit 1: cysN (HB780_30635); sulfate adenylyltransferase subunit 2: cysD (HB780_30640).
3'-Phosphoadenylyl sulfate => Sulfite. Thioredoxin + 3'-Phosphoadenylyl sulfate <=> Thioredoxin disulfide + Sulfite + Adenosine 3',5'-bisphosphate (R02021, EC 1.8.4.8). Catalysed by phosphoadenosine phosphosulfate reductase: HB780_30645.
Sulfite => Hydrogen sulfide. Hydrogen sulfide + 3 NADP+ + 3 H2O <=> Sulfite + 3 NADPH + 3 H+ (R00858, EC 1.8.1.2). Catalysed by sulfite reductase (NADPH) hemoprotein beta-component: HB780_15500.
Hydrogen sulfide => L-Cysteine. O-Acetyl-L-serine + Hydrogen sulfide <=> L-Cysteine + Acetate (R00897, EC 2.5.1.47). Catalysed by cysteine synthase: HB780_07415, HB780_14785, cysK (HB780_27750).
Links S,S-Dimethyl-beta-propiothetin and Acrylic acid + Dimethyl sulfide. S,S-Dimethyl-beta-propiothetin <=> Dimethyl sulfide + Acrylic acid (R02574, EC 4.4.1.3). Catalysed by dimethylpropiothetin dethiomethylase: HB780_17275.

Name of this pathway: Sulfur cycle - Rhizobium lusitanum
KEGG pathway rls01320
Class: Pathway map

[Modules complete in this genome]
Cysteine biosynthesis, serine => cysteine (M00021)
